One subsystem of miCZ_H (jdtibochab/sensitivityAnalysis), a genome-scale metabolic model of an organism or community that the file does not name: 19 reactions and 9 genes.

- ATP + H+ + 1D-myo-Inositol 3,4,5,6-tetrakisphosphate => ADP + 1D-myo-Inositol 1,3,4,5,6-pentakisphosphate in the cytoplasm. inositol-tetrakisphosphate 1-kinase (EC 2.7.1.134), encoded by genemark_Scaffold_1014-abinit-gene-0.15. No references. Subcellular localization prediction methods indicate that the reaction most likely takes place in the nucleus, but the nucleus is not being modelled, so the reaction is placed in the cytoplasm. Gene matches with C. variabilis and C. subellipsoidea were identified. Reaction from C. reinhardtii.
- H2O + 1D-myo-Inositol 1-phosphate => myo-Inositol + Phosphate in the cytoplasm. 1D-myo-Inositol 1-phosphate phosphohydrolase (EC 3.1.3.25), encoded by (maker_Scaffold_240-augustus-gene-0.238) or (maker_Scaffold_117-snap-gene-0.87). No references. Subcellular localization prediction methods indicate that the reactions most likely takes place in the cytoplasm. Gene matches with C. variabilis and C. subellipsoidea were identified. Reactions from C. reinhardtii.
- myo-Inositol + O2 => D-Glucuronate + H+ + H2O in the cytoplasm. myo-Inositol:oxygen oxidoreductase (EC 1.13.99.1), encoded by augustus_masked_Scaffold_78-abinit-gene-0.10. No references. Subcellular localization prediction methods indicate that the reaction most likely takes place in the nucleus, but the nucleus is not being modelled, so the reaction is placed in the cytoplasm. A gene match with C. subellipsoidea was identified. Reaction from C. reinhardtii.
- alpha-D-glucose 6 phosphate => 1D-myo-Inositol 3-phosphate in the cytoplasm. myo-inositol-3-phosphate synthase (g6p-A) (EC 5.5.1.4), encoded by maker_Scaffold_1520-augustus-gene-0.41. No references. Subcellular localization prediction methods indicate that the reactions most likely takes place in the cytoplasm. Gene matches with C. variabilis and C. subellipsoidea were identified. Reactions from C. reinhardtii.
- H2O + 1D-myo-Inositol 3-phosphate => myo-Inositol + Phosphate in the cytoplasm. 1D-myo-Inositol 3-phosphate phosphohydrolase (EC 3.1.3.25), encoded by (maker_Scaffold_240-augustus-gene-0.238) or (maker_Scaffold_117-snap-gene-0.87). No references. Subcellular localization prediction methods indicate that the reactions most likely takes place in the cytoplasm. Gene matches with C. variabilis and C. subellipsoidea were identified. Reactions from C. reinhardtii.
- beta-D-glucose 6-phosphate => 1D-myo-Inositol 3-phosphate in the cytoplasm. myo-inositol-3-phosphate synthase (g6p-B) (EC 5.5.1.4), encoded by maker_Scaffold_1520-augustus-gene-0.41. No references. Subcellular localization prediction methods indicate that the reactions most likely takes place in the cytoplasm. Gene matches with C. variabilis and C. subellipsoidea were identified. Reactions from C. reinhardtii.
- CoA [mitochondria] + Malonate semialdehyde [cytoplasm] + NAD+ [mitochondria] => Acetyl-CoA [mitochondria] + CO2 [mitochondria] + NADH [mitochondria]. methylmalonate-semialdehyde dehydrogenase (acylating) (EC 1.2.1.27), encoded by genemark_Scaffold_1312-abinit-gene-0.9.
- ATP + 1D-myo-Inositol 1,3,4-trisphosphate => ADP + H+ + 1D-myo-Inositol 1,3,4,6-tetrakisphosphate in the cytoplasm. ATP:1D-myo-inositol-1,3,4-trisphosphate 6-phosphotransferase (EC 2.7.1.134), encoded by genemark_Scaffold_1014-abinit-gene-0.15. No references. Subcellular localization prediction methods indicate that the reaction most likely takes place in the nucleus, but the nucleus is not being modelled, so the reaction is placed in the cytoplasm. Gene matches with C. variabilis and C. subellipsoidea were identified. Reaction from C. reinhardtii.
- ATP + H+ + 1D-myo-Inositol 1,3,4,6-tetrakisphosphate => ADP + 1D-myo-Inositol 1,3,4,5,6-pentakisphosphate in the cytoplasm. inositol-tetrakisphosphate 5-kinase (EC 2.7.1.140), encoded by genemark_Scaffold_1858-abinit-gene-0.6. No references. Subcellular localization prediction methods were unable to determine the compartment in chich the reaction takes place. Therefore, the reaction is placed in the cytoplasm along with its neighboring reactions. Gene matches with C. variabilis, C. subellipsoidea, and C. reinhardtii were identified. Reaction from C. reinhardtii.
- ATP + H+ + 1D-myo-Inositol 1,4,5,6-tetrakisphosphate => ADP + 1D-myo-Inositol 1,3,4,5,6-pentakisphosphate in the cytoplasm. ATP:1D-myo-Inositol 1,4,5,6-tetrakisphosphate phosphotransferase (EC 2.7.1.151), encoded by genemark_Scaffold_1858-abinit-gene-0.6. No references. Subcellular localization prediction methods were unable to determine the compartment in which the reaction takes place. Therefore, the reaction is placed in the cytoplasm along with its neighboring reactions. Gene matches with C. variabilis, C. subellipsoidea, and C. reinhardtii were identified. Reaction from C. reinhardtii.
- ATP + 1D-myo-Inositol 1,4,5-trisphosphate => ADP + H+ + 1D-myo-Inositol 1,4,5,6-tetrakisphosphate in the cytoplasm. ATP:1D-myo-inositol-1,4,5-trisphosphate 6-phosphotransferase (EC 2.7.1.151), encoded by genemark_Scaffold_1858-abinit-gene-0.6. No references. Subcellular localization prediction methods were unable to determine the compartment in which the reaction takes place. Therefore, the reaction is placed in the cytoplasm along with its neighboring reactions. Gene matches with C. variabilis, C. subellipsoidea, and C. reinhardtii were identified. Reaction from C. reinhardtii.
- H2O + 1D-myo-Inositol 3,4-bisphosphate => 1D-myo-Inositol 3-phosphate + Phosphate in the cytoplasm. D-myo-Inositol-3,4-bisphosphate 4-phosphohydrolase (EC 3.1.3.66), no gene assigned. Chlorella vulgaris is able to produce phosphatidylinositol
- H2O + 1D-myo-Inositol 1,3,4,5-tetrakisphosphate => 1D-myo-Inositol 1,3,4-trisphosphate + Phosphate in the cytoplasm. D-myo-Inositol 1,3,4,5-tetrakisphosphate 5-phosphohydrolase (EC 3.1.3.56), encoded by (genemark_Scaffold_1794-abinit-gene-0.2) or (maker_Scaffold_2665-augustus-gene-0.24).
- ATP + 1D-myo-Inositol 1,3,4-trisphosphate => ADP + H+ + 1D-myo-Inositol 1,3,4,5-tetrakisphosphate in the cytoplasm. inositol-tetrakisphosphate 1-kinase (EC 2.7.1.134), encoded by genemark_Scaffold_1014-abinit-gene-0.15. No references. Subcellular localization prediction methods indicate that the reaction most likely takes place in the nucleus, but the nucleus is not being modelled, so the reaction is placed in the cytoplasm. Gene matches with C. variabilis and C. subellipsoidea were identified. Reaction from KEGG.
- H2O + 1D-myo-Inositol 1,3,4,5-tetrakisphosphate => 1D-myo-Inositol 1,4,5-trisphosphate + Phosphate in the cytoplasm. D-myo-Inositol 1,3,4,5-tetrakisphosphate 3-phosphohydrolase (EC 3.1.3.62), no gene assigned. Chlorella vulgaris is able to produce phosphatidylinositol which is related to the end products of this pathway
- H2O + 1D-myo-Inositol 1,4,5-trisphosphate => 1D-myo-Inositol 1,4-bisphosphate + Phosphate in the cytoplasm. D-myo-Inositol-1,4,5-trisphosphate 5-phosphohydrolase (EC 3.1.3.56), no gene assigned. Chlorella vulgaris is able to produce phosphatidylinositol which is related to the end products of this pathway
- H2O + 1D-myo-Inositol 1,4-bisphosphate => 1D-myo-Inositol 4-phosphate + Phosphate in the cytoplasm. D-myo-Inositol-1,4-bisphosphate 1-phosphohydrolase (EC 3.1.3.57), encoded by maker_Scaffold_240-augustus-gene-0.238.
- H2O + 1D-myo-Inositol 4-phosphate => myo-Inositol + Phosphate in the cytoplasm. 1D-myo-Inositol 4-phosphate phosphohydrolase (EC 3.1.3.25), encoded by (maker_Scaffold_240-augustus-gene-0.238) or (maker_Scaffold_117-snap-gene-0.87). No references. Subcellular localization prediction methods indicate that the reactions most likely takes place in the cytoplasm. Gene matches with C. variabilis and C. subellipsoidea were identified. Reactions from C. reinhardtii.
- H2O + 1D-myo-Inositol 1,3,4-trisphosphate => 1D-myo-Inositol 3,4-bisphosphate + Phosphate in the cytoplasm. D-myo-Inositol 1,3,4-trisphosphate 1-phosphohydrolase (EC 3.1.3.57), encoded by maker_Scaffold_240-augustus-gene-0.238.

Subsystem: Inositol phosphate metabolism